One subsystem of Lactobacillus reuteri strain KLR2004 (Tjmoutinho/Lactobacillus), a genome-scale metabolic model of Limosilactobacillus reuteri: 4 reactions and 4 genes.
The model file names no subsystems; reactions are grouped by the subsystem or pathway that their identifiers have in BiGG, VMH, KEGG or MetaCyc, so a group may be only a fragment of its pathway.

1. beta-Alanyl-N(pai)-methyl-L-histidine hydrolase, EC 3.4.13.20, 3.4.13.5
   H2O + Anserine <=> beta-Alanine + 1-Methylhistidine  (cytosol)
   Genes: 1598_._304_._peg_._287

2. N-Formyl-L-aspartate amidohydrolase, EC 3.5.1.15, 3.5.1.8
   H2O + N-Formyl-L-aspartate <=> L-Aspartate + Formate  (cytosol)
   Genes: 1598_._304_._peg_._1721

3. N-Formimino-L-glutamate formiminohydrolase, EC 3.5.3.8
   L-Glutamate + Formamide => H2O + N-Formimino-L-glutamate  (cytosol)
   Genes: 1598_._304_._peg_._559

4. 5-Formiminotetrahydrofolate:L-glutamate N-formiminotransferase, EC 2.1.2.5
   L-Glutamate + 5-Formiminotetrahydrofolate <=> Tetrahydrofolate + N-Formimino-L-glutamate  (cytosol)
   Genes: 1598_._304_._peg_._1130

Subsystem: Histidine metabolism